# Metabolic pathways - Thermotoga maritima MSB8 (part 2 of 5)
KEGG pathway tmi01100
Organism: Thermotoga maritima MSB8 (Prokaryotes > Bacteria > Thermotogota > Thermotoga)
Genes are placed on KEGG's reference pathway by orthology. The organism may not use every step.

[Ornithine biosynthesis, glutamate => ornithine (module M00028, complete in this genome)]
4. N-Acetyl-L-glutamate 5-semialdehyde <=> N-Acetylornithine. N-Acetylornithine + 2-Oxoglutarate <=> N-Acetyl-L-glutamate 5-semialdehyde + L-Glutamate (R02283, EC 2.6.1.11). Catalysed by acetylornithine/N-succinyldiaminopimelate aminotransferase: THEMA_05275.
5. N-Acetylornithine <=> L-Ornithine. N-Acetylornithine + L-Glutamate <=> L-Ornithine + N-Acetyl-L-glutamate (R02282, EC 2.3.1.35). Catalysed by glutamate N-acetyltransferase / amino-acid N-acetyltransferase: THEMA_05285.

[Glucuronate degradation, glucuronate => pyruvate + glyceraldehyde-3P (module M00061, complete in this genome)]
1. D-Glucuronate <=> D-Fructuronate (R01482, EC 5.3.1.12). Catalysed by glucuronate isomerase: THEMA_04485.
2. D-Fructuronate <=> D-Mannonate. D-Mannonate + NAD+ <=> D-Fructuronate + NADH + H+ (R02454, EC 1.1.1.57). Catalysed by fructuronate reductase: THEMA_04465.
3. D-Mannonate <=> 2-Dehydro-3-deoxy-D-gluconate. D-Mannonate <=> 2-Dehydro-3-deoxy-D-gluconate + H2O (R05606, EC 4.2.1.8). Catalysed by mannonate dehydratase: THEMA_04460.
4. 2-Dehydro-3-deoxy-D-gluconate <=> 2-Dehydro-3-deoxy-6-phospho-D-gluconate. ATP + 2-Dehydro-3-deoxy-D-gluconate <=> ADP + 2-Dehydro-3-deoxy-6-phospho-D-gluconate (R01541, EC 2.7.1.45). Catalysed by 2-dehydro-3-deoxygluconokinase: THEMA_04470.
5. 2-Dehydro-3-deoxy-6-phospho-D-gluconate <=> Pyruvate + D-Glyceraldehyde 3-phosphate. 2-Dehydro-3-deoxy-6-phospho-D-gluconate <=> D-Glyceraldehyde 3-phosphate + Pyruvate (R05605, EC 4.1.2.14). Catalysed by 2-dehydro-3-deoxyphosphogluconate aldolase / (4S)-4-hydroxy-2-oxoglutarate aldolase: THEMA_04475.

[Coenzyme A biosynthesis, pantothenate => CoA (module M00120, complete in this genome)]
1. Pantothenate <=> D-4'-Phosphopantothenate. ATP + Pantothenate <=> ADP + D-4'-Phosphopantothenate (R03018, EC 2.7.1.33). Catalysed by type III pantothenate kinase: THEMA_00220.
2. D-4'-Phosphopantothenate <=> (R)-4'-Phosphopantothenoyl-L-cysteine. CTP + D-4'-Phosphopantothenate + L-Cysteine <=> CMP + Diphosphate + (R)-4'-Phosphopantothenoyl-L-cysteine (R04231, EC 6.3.2.5). Catalysed by phosphopantothenoylcysteine decarboxylase / phosphopantothenate---cysteine ligase: THEMA_05805.
3. (R)-4'-Phosphopantothenoyl-L-cysteine <=> Pantetheine 4'-phosphate. (R)-4'-Phosphopantothenoyl-L-cysteine <=> Pantetheine 4'-phosphate + CO2 (R03269, EC 4.1.1.36). Catalysed by phosphopantothenoylcysteine decarboxylase / phosphopantothenate---cysteine ligase: THEMA_05805.
4. Pantetheine 4'-phosphate <=> Dephospho-CoA. ATP + Pantetheine 4'-phosphate <=> Diphosphate + Dephospho-CoA (R03035, EC 2.7.7.3). Catalysed by pantetheine-phosphate adenylyltransferase: THEMA_00950.
5. Dephospho-CoA <=> CoA. ATP + Dephospho-CoA <=> ADP + CoA (R00130, EC 2.7.1.24). Catalysed by dephospho-CoA kinase: THEMA_07390.

[C1-unit interconversion, prokaryotes (module M00140, complete in this genome)]
1. Tetrahydrofolate <=> 5,10-Methylenetetrahydrofolate. 5,10-Methylenetetrahydrofolate + Glycine + H2O <=> Tetrahydrofolate + L-Serine (R00945, EC 2.1.2.1). Catalysed by glycine hydroxymethyltransferase: glyA (THEMA_01060).
2. 5,10-Methylenetetrahydrofolate <=> 5,10-Methenyltetrahydrofolate. 5,10-Methylenetetrahydrofolate + NADP+ <=> 5,10-Methenyltetrahydrofolate + NADPH (R01220, EC 1.5.1.5). Catalysed by methylenetetrahydrofolate dehydrogenase (NADP+) / methenyltetrahydrofolate cyclohydrolase: THEMA_05390.
3. 5,10-Methenyltetrahydrofolate <=> 10-Formyltetrahydrofolate. 5,10-Methenyltetrahydrofolate + H2O <=> 10-Formyltetrahydrofolate + H+ (R01655, EC 3.5.4.9). Catalysed by methylenetetrahydrofolate dehydrogenase (NADP+) / methenyltetrahydrofolate cyclohydrolase: THEMA_05390.
4. 10-Formyltetrahydrofolate <=> Tetrahydrofolate. Tetrahydrofolate + Formate + ATP <=> ADP + Orthophosphate + 10-Formyltetrahydrofolate (R00943, EC 6.3.4.3). Catalysed by formate--tetrahydrofolate ligase: THEMA_05395.

[Glycine cleavage system (module M00621, complete in this genome)]
1. Glycine + Lipoylprotein <=> [Protein]-S8-aminomethyldihydrolipoyllysine + CO2 (R03425, EC 1.4.4.2). Catalysed by glycine cleavage system P protein (glycine dehydrogenase) subunit 1: THEMA_03660; glycine cleavage system P protein (glycine dehydrogenase) subunit 2: THEMA_03655.
2. [Protein]-S8-aminomethyldihydrolipoyllysine + Tetrahydrofolate <=> Dihydrolipoylprotein + 5,10-Methylenetetrahydrofolate + Ammonia (R04125, EC 2.1.2.10). Catalysed by glycine cleavage system T protein (aminomethyltransferase): THEMA_03670.
3. Dihydrolipoylprotein <=> Lipoylprotein. Dihydrolipoylprotein + NAD+ <=> Lipoylprotein + NADH + H+ (R03815, EC 1.8.1.4). Catalysed by dihydrolipoyl dehydrogenase: THEMA_02815.
4. From the substrate of step 2: Glycine + Tetrahydrofolate <=> Ammonia + 5,10-Methylenetetrahydrofolate. Glycine + Tetrahydrofolate + NAD+ <=> 5,10-Methylenetetrahydrofolate + Ammonia + CO2 + NADH + H+ (R01221, EC 1.4.1.27). Catalysed by glycine cleavage system P protein (glycine dehydrogenase) subunit 1: THEMA_03660; glycine cleavage system P protein (glycine dehydrogenase) subunit 2: THEMA_03655; dihydrolipoyl dehydrogenase: THEMA_02815; glycine cleavage system T protein (aminomethyltransferase): THEMA_03670; glycine cleavage system H protein: THEMA_03665.

[Galactose degradation, Leloir pathway, galactose => alpha-D-glucose-1P (module M00632, complete in this genome)]
1. D-Galactose <=> alpha-D-Galactose (R10619, EC 5.1.3.3). Catalysed by aldose 1-epimerase: THEMA_03315.
2. alpha-D-Galactose <=> alpha-D-Galactose 1-phosphate. ATP + alpha-D-Galactose <=> ADP + alpha-D-Galactose 1-phosphate (R01092, EC 2.7.1.6). Catalysed by galactokinase: THEMA_08380.
3. alpha-D-Galactose 1-phosphate + UDP-glucose <=> UDP-alpha-D-galactose + D-Glucose 1-phosphate. UDP-glucose + alpha-D-Galactose 1-phosphate <=> D-Glucose 1-phosphate + UDP-alpha-D-galactose (R00955, EC 2.7.7.12). Catalysed by UDPglucose--hexose-1-phosphate uridylyltransferase: THEMA_00155, THEMA_08375.
4. UDP-alpha-D-galactose <=> UDP-glucose. UDP-glucose <=> UDP-alpha-D-galactose (R00291, EC 5.1.3.2). Catalysed by UDP-glucose 4-epimerase: THEMA_02130.

[Leucine biosynthesis, 2-oxoisovalerate => 2-oxoisocaproate (module M00432, complete in this genome)]
1. 3-Methyl-2-oxobutanoic acid + Acetyl-CoA <=> alpha-Isopropylmalate. alpha-Isopropylmalate + CoA <=> Acetyl-CoA + 3-Methyl-2-oxobutanoic acid + H2O (R01213, EC 2.3.3.13). Catalysed by 2-isopropylmalate synthase: THEMA_01910, THEMA_01915.
2. alpha-Isopropylmalate => (2R,3S)-3-Isopropylmalate. alpha-Isopropylmalate <=> 2-Isopropylmaleate + H2O (R03968, EC 4.2.1.33). Catalysed by 3-isopropylmalate/(R)-2-methylmalate dehydratase large subunit: THEMA_01905, THEMA_03270; 3-isopropylmalate/(R)-2-methylmalate dehydratase small subunit: THEMA_01900, THEMA_03265. Then: (2R,3S)-3-Isopropylmalate <=> 2-Isopropylmaleate + H2O (R04001, EC 4.2.1.33). Catalysed by 3-isopropylmalate/(R)-2-methylmalate dehydratase large subunit: THEMA_01905, THEMA_03270; 3-isopropylmalate/(R)-2-methylmalate dehydratase small subunit: THEMA_01900, THEMA_03265.
3. (2R,3S)-3-Isopropylmalate <=> 4-Methyl-2-oxopentanoate. (2R,3S)-3-Isopropylmalate + NAD+ <=> (2S)-2-Isopropyl-3-oxosuccinate + NADH + H+ (R04426, EC 1.1.1.85). Catalysed by 3-isopropylmalate dehydrogenase: THEMA_01895. Then: 4-Methyl-2-oxopentanoate + CO2 <=> (2S)-2-Isopropyl-3-oxosuccinate (R01652). Non-enzymatic.

[Proline biosynthesis, glutamate => proline (module M00015, complete in this genome)]
1. L-Glutamate <=> L-Glutamyl 5-phosphate. ATP + L-Glutamate <=> ADP + L-Glutamyl 5-phosphate (R00239, EC 2.7.2.11). Catalysed by glutamate 5-kinase: THEMA_03255.
2. L-Glutamyl 5-phosphate <=> L-Glutamate 5-semialdehyde. L-Glutamate 5-semialdehyde + Orthophosphate + NADP+ <=> L-Glutamyl 5-phosphate + NADPH + H+ (R03313, EC 1.2.1.41). Catalysed by glutamate-5-semialdehyde dehydrogenase: proA (THEMA_03260).
3. L-Glutamate 5-semialdehyde <=> (S)-1-Pyrroline-5-carboxylate. L-Glutamate 5-semialdehyde <=> (S)-1-Pyrroline-5-carboxylate + H2O (R03314). Non-enzymatic.
4. (S)-1-Pyrroline-5-carboxylate <=> L-Proline. L-Proline + NADP+ <=> (S)-1-Pyrroline-5-carboxylate + NADPH + H+ (R01251, EC 1.5.1.2). Catalysed by pyrroline-5-carboxylate reductase: THEMA_01780.

[Pyruvate oxidation, pyruvate => acetyl-CoA (module M00307, complete in this genome)]
1. Pyruvate + Thiamin diphosphate => 2-(alpha-Hydroxyethyl)thiamine diphosphate. Pyruvate + Thiamin diphosphate <=> 2-(alpha-Hydroxyethyl)thiamine diphosphate + CO2 (R00014, EC 2.2.1.6). Catalysed by acetolactate synthase I/II/III large subunit: THEMA_01935; acetolactate synthase I/III small subunit: THEMA_01930.
2. 2-(alpha-Hydroxyethyl)thiamine diphosphate + Enzyme N6-(lipoyl)lysine => [Dihydrolipoyllysine-residue acetyltransferase] S-acetyldihydrolipoyllysine + Thiamin diphosphate. Reaction R03270. No gene is listed for this step.
3. [Dihydrolipoyllysine-residue acetyltransferase] S-acetyldihydrolipoyllysine => Acetyl-CoA + Enzyme N6-(dihydrolipoyl)lysine. Reaction R02569. No gene is listed for this step.
- Alternative to steps 1-3: Pyruvate <=> Acetyl-CoA. Pyruvate + CoA + NAD+ <=> Acetyl-CoA + CO2 + NADH + H+ (R00209, EC 1.2.1.104). Catalysed by dihydrolipoyl dehydrogenase: THEMA_02815. Alternatively: 2 Reduced ferredoxin + Acetyl-CoA + CO2 + 2 H+ <=> 2 Oxidized ferredoxin + Pyruvate + CoA (R01196, EC 1.2.7.1, 1.2.7.11). Catalysed by pyruvate ferredoxin oxidoreductase alpha subunit: porA (THEMA_04715); pyruvate ferredoxin oxidoreductase beta subunit: THEMA_04710; pyruvate ferredoxin oxidoreductase delta subunit: THEMA_04720; pyruvate ferredoxin oxidoreductase gamma subunit: THEMA_04725; 2-oxoglutarate/2-oxoacid ferredoxin oxidoreductase subunit alpha: THEMA_00245, THEMA_05440, THEMA_08515; 2-oxoglutarate/2-oxoacid ferredoxin oxidoreductase subunit beta: THEMA_02700, THEMA_05435, THEMA_08510.
4. Enzyme N6-(dihydrolipoyl)lysine <=> Enzyme N6-(lipoyl)lysine. Enzyme N6-(dihydrolipoyl)lysine + NAD+ <=> Enzyme N6-(lipoyl)lysine + NADH + H+ (R07618, EC 1.8.1.4). Catalysed by dihydrolipoyl dehydrogenase: THEMA_02815.

[Arginine biosynthesis, ornithine => arginine (module M00844, complete in this genome)]
1. Carbamoyl phosphate + L-Ornithine <=> L-Citrulline. Carbamoyl phosphate + L-Ornithine <=> Orthophosphate + L-Citrulline (R01398, EC 2.1.3.3). Catalysed by ornithine carbamoyltransferase: THEMA_08860.
2. L-Citrulline + L-Aspartate <=> N-(L-Arginino)succinate. ATP + L-Citrulline + L-Aspartate <=> AMP + Diphosphate + N-(L-Arginino)succinate (R01954, EC 6.3.4.5). Catalysed by argininosuccinate synthase: THEMA_05300.
3. N-(L-Arginino)succinate <=> L-Arginine + Fumarate. N-(L-Arginino)succinate <=> Fumarate + L-Arginine (R01086, EC 4.3.2.1). Catalysed by argininosuccinate lyase: THEMA_05295.

[Glycogen biosynthesis, glucose-1P => glycogen/starch (module M00854, complete in this genome)]
1. D-Glucose 1-phosphate <=> UDP-glucose. Reaction R00289. No gene is listed for this step.
2. UDP-glucose <=> Amylose. Reaction R00292. No gene is listed for this step.
3. From the substrate of step 1: D-Glucose 1-phosphate <=> ADP-glucose. ATP + D-Glucose 1-phosphate <=> Diphosphate + ADP-glucose (R00948, EC 2.7.7.27). Catalysed by glucose-1-phosphate adenylyltransferase: THEMA_03525, THEMA_03530.
4. ADP-glucose <=> Amylose. ADP-glucose + Amylose <=> ADP + Amylose (R02421, EC 2.4.1.21). Catalysed by starch synthase: THEMA_00160.
5. Amylose <=> Starch (R02110, EC 2.4.1.18). Catalysed by 1,4-alpha-glucan branching enzyme: THEMA_07125.

[GDP-Man biosynthesis, Fru-6P => GDP-Man (module M01000, complete in this genome)]
1. D-Fructose 6-phosphate <=> D-Mannose 6-phosphate. D-Mannose 6-phosphate <=> D-Fructose 6-phosphate (R00772, EC 5.3.1.8). Catalysed by mannose-6-phosphate isomerase: THEMA_00975.
2. D-Mannose 6-phosphate <=> D-Mannose 1-phosphate (R01818, EC 5.4.2.8). Catalysed by phosphomannomutase: THEMA_00805.
3. D-Mannose 1-phosphate <=> GDP-mannose. GTP + D-Mannose 1-phosphate <=> Diphosphate + GDP-mannose (R00885, EC 2.7.7.13). Catalysed by mannose-1-phosphate guanylyltransferase: THEMA_09195.

[Cysteine biosynthesis, serine => cysteine (module M00021, complete in this genome)]
1. L-Serine <=> O-Acetyl-L-serine. L-Serine + Acetyl-CoA <=> O-Acetyl-L-serine + CoA (R00586, EC 2.3.1.30). Catalysed by serine O-acetyltransferase: THEMA_01335.
2. O-Acetyl-L-serine + Hydrogen sulfide <=> L-Cysteine. O-Acetyl-L-serine + Hydrogen sulfide <=> L-Cysteine + Acetate (R00897, EC 2.5.1.47). Catalysed by cysteine synthase: THEMA_01340.

[Phosphate acetyltransferase-acetate kinase pathway, acetyl-CoA => acetate (module M00579, complete in this genome)]
1. Acetyl-CoA <=> Acetyl phosphate. Acetyl-CoA + Orthophosphate <=> CoA + Acetyl phosphate (R00230, EC 2.3.1.8). Catalysed by phosphate acetyltransferase: THEMA_08695; putative phosphotransacetylase: THEMA_02840.
2. Acetyl phosphate <=> Acetate. ATP + Acetate <=> ADP + Acetyl phosphate (R00315, EC 2.7.2.1). Catalysed by acetate kinase: THEMA_03355.

[Tetrahydrofolate biosynthesis, GTP => THF (module M00126, partly present)]
1. GTP <=> Formamidopyrimidine nucleoside triphosphate. GTP + H2O <=> Formamidopyrimidine nucleoside triphosphate (R00428, EC 3.5.4.16). Catalysed by GTP cyclohydrolase IB: THEMA_04605.
2. Formamidopyrimidine nucleoside triphosphate <=> 2,5-Diaminopyrimidine nucleoside triphosphate. Formamidopyrimidine nucleoside triphosphate + H2O <=> 2,5-Diaminopyrimidine nucleoside triphosphate + Formate (R05046, EC 3.5.4.16). Catalysed by GTP cyclohydrolase IB: THEMA_04605.
3. 2,5-Diaminopyrimidine nucleoside triphosphate <=> 2,5-Diamino-6-(5'-triphosphoryl-3',4'-trihydroxy-2'-oxopentyl)-amino-4-oxopyrimidine (R05048, EC 3.5.4.16). Catalysed by GTP cyclohydrolase IB: THEMA_04605.
4. 2,5-Diamino-6-(5'-triphosphoryl-3',4'-trihydroxy-2'-oxopentyl)-amino-4-oxopyrimidine <=> 7,8-Dihydroneopterin 3'-triphosphate. 7,8-Dihydroneopterin 3'-triphosphate + H2O <=> 2,5-Diamino-6-(5'-triphosphoryl-3',4'-trihydroxy-2'-oxopentyl)-amino-4-oxopyrimidine (R04639, EC 3.5.4.16). Catalysed by GTP cyclohydrolase IB: THEMA_04605.
5. 7,8-Dihydroneopterin 3'-triphosphate <=> Dihydroneopterin phosphate. Reaction R04638. No gene is listed for this step.
6. Dihydroneopterin phosphate <=> 7,8-Dihydroneopterin. Reaction R04621. No gene is listed for this step.
- Alternative to steps 5-6: 7,8-Dihydroneopterin 3'-triphosphate <=> 7,8-Dihydroneopterin. 7,8-Dihydroneopterin 3'-triphosphate + 3 H2O <=> 7,8-Dihydroneopterin + 3 Orthophosphate (R04620, EC 3.1.3.1). Catalysed by alkaline phosphatase: THEMA_04025.
7. 7,8-Dihydroneopterin <=> 6-(Hydroxymethyl)-7,8-dihydropterin. Reaction R03504. No gene is listed for this step.
8. 6-(Hydroxymethyl)-7,8-dihydropterin <=> 6-Hydroxymethyl-7,8-dihydropterin diphosphate. ATP + 6-(Hydroxymethyl)-7,8-dihydropterin <=> AMP + 6-Hydroxymethyl-7,8-dihydropterin diphosphate (R03503, EC 2.7.6.3). Catalysed by 2-amino-4-hydroxy-6-hydroxymethyldihydropteridine diphosphokinase: THEMA_04595.
9. From the product of step 7: 6-(Hydroxymethyl)-7,8-dihydropterin <=> Dihydropteroate. 6-(Hydroxymethyl)-7,8-dihydropterin + 4-Aminobenzoate <=> Dihydropteroate + H2O (R03066, EC 2.5.1.15). Catalysed by dihydropteroate synthase: THEMA_04600.
10. From the product of step 8: 6-Hydroxymethyl-7,8-dihydropterin diphosphate <=> Dihydropteroate. 6-Hydroxymethyl-7,8-dihydropterin diphosphate + 4-Aminobenzoate <=> Diphosphate + Dihydropteroate (R03067, EC 2.5.1.15). Catalysed by dihydropteroate synthase: THEMA_04600.
11. Dihydropteroate <=> Dihydrofolate. ATP + Dihydropteroate + L-Glutamate <=> ADP + Orthophosphate + Dihydrofolate (R02237, EC 6.3.2.12, 6.3.2.17). Catalysed by dihydrofolate synthase / folylpolyglutamate synthase: THEMA_03970.
12. Dihydrofolate <=> Tetrahydrofolate. Tetrahydrofolate + NAD+ <=> Dihydrofolate + NADH + H+ (R00936, EC 1.5.1.3). Catalysed by dihydrofolate reductase: THEMA_06040. Alternatively: Tetrahydrofolate + NADP+ <=> Dihydrofolate + NADPH + H+ (R00939, EC 1.5.1.3). Catalysed by dihydrofolate reductase: THEMA_06040.

[Lysine biosynthesis, acetyl-DAP pathway, aspartate => lysine (module M00525, partly present)]
1. L-Aspartate <=> 4-Phospho-L-aspartate. Reaction R00480 (THEMA_06710, THEMA_01940), as in step 1 of module M00018.
2. 4-Phospho-L-aspartate <=> L-Aspartate 4-semialdehyde. Reaction R02291 (THEMA_06685), as in step 2 of module M00018.
3. L-Aspartate 4-semialdehyde <=> (2S,4S)-4-Hydroxy-2,3,4,5-tetrahydrodipicolinate. L-Aspartate 4-semialdehyde + Pyruvate <=> (2S,4S)-4-Hydroxy-2,3,4,5-tetrahydrodipicolinate + H2O (R10147, EC 4.3.3.7). Catalysed by 4-hydroxy-tetrahydrodipicolinate synthase: THEMA_06695.
4. (2S,4S)-4-Hydroxy-2,3,4,5-tetrahydrodipicolinate <=> 2,3,4,5-Tetrahydrodipicolinate. 2,3,4,5-Tetrahydrodipicolinate + NAD+ + H2O <=> (2S,4S)-4-Hydroxy-2,3,4,5-tetrahydrodipicolinate + NADH + H+ (R04198, EC 1.17.1.8). Catalysed by 4-hydroxy-tetrahydrodipicolinate reductase: THEMA_06700. Alternatively: 2,3,4,5-Tetrahydrodipicolinate + NADP+ + H2O <=> (2S,4S)-4-Hydroxy-2,3,4,5-tetrahydrodipicolinate + NADPH + H+ (R04199, EC 1.17.1.8). Catalysed by 4-hydroxy-tetrahydrodipicolinate reductase: THEMA_06700.
5. 2,3,4,5-Tetrahydrodipicolinate <=> N-Acetyl-L-2-amino-6-oxopimelate. 2,3,4,5-Tetrahydrodipicolinate + Acetyl-CoA + H2O <=> N-Acetyl-L-2-amino-6-oxopimelate + CoA (R04364, EC 2.3.1.89). Catalysed by tetrahydrodipicolinate N-acetyltransferase: THEMA_06705.
6. N-Acetyl-L-2-amino-6-oxopimelate <=> N6-Acetyl-LL-2,6-diaminoheptanedioate. Reaction R04467. No gene is listed for this step.
7. N6-Acetyl-LL-2,6-diaminoheptanedioate <=> LL-2,6-Diaminoheptanedioate. N6-Acetyl-LL-2,6-diaminoheptanedioate + H2O <=> Acetate + LL-2,6-Diaminoheptanedioate (R02733, EC 3.5.1.47). Catalysed by N-acetyldiaminopimelate deacetylase: THEMA_06720.
8. LL-2,6-Diaminoheptanedioate <=> meso-2,6-Diaminoheptanedioate (R02735, EC 5.1.1.7). Catalysed by diaminopimelate epimerase: THEMA_06690.
9. meso-2,6-Diaminoheptanedioate <=> L-Lysine. meso-2,6-Diaminoheptanedioate <=> L-Lysine + CO2 (R00451, EC 4.1.1.20). Catalysed by diaminopimelate decarboxylase: THEMA_06715.

[Lysine biosynthesis, succinyl-DAP pathway, aspartate => lysine (module M00016, partly present)]
1. L-Aspartate <=> 4-Phospho-L-aspartate. Reaction R00480 (THEMA_06710, THEMA_01940), as in step 1 of module M00018.
2. 4-Phospho-L-aspartate <=> L-Aspartate 4-semialdehyde. Reaction R02291 (THEMA_06685), as in step 2 of module M00018.
3. L-Aspartate 4-semialdehyde <=> (2S,4S)-4-Hydroxy-2,3,4,5-tetrahydrodipicolinate. Reaction R10147 (THEMA_06695), as in step 3 of module M00525.
4. (2S,4S)-4-Hydroxy-2,3,4,5-tetrahydrodipicolinate <=> 2,3,4,5-Tetrahydrodipicolinate. Reaction R04198 (THEMA_06700), as in step 4 of module M00525. Alternatively: Reaction R04199 (THEMA_06700), as in step 4 of module M00525.
5. 2,3,4,5-Tetrahydrodipicolinate <=> N-Succinyl-2-L-amino-6-oxoheptanedioate. Reaction R04365. No gene is listed for this step.
6. N-Succinyl-2-L-amino-6-oxoheptanedioate <=> N-Succinyl-LL-2,6-diaminoheptanedioate. N-Succinyl-LL-2,6-diaminoheptanedioate + 2-Oxoglutarate <=> N-Succinyl-2-L-amino-6-oxoheptanedioate + L-Glutamate (R04475, EC 2.6.1.17). Catalysed by acetylornithine/N-succinyldiaminopimelate aminotransferase: THEMA_05275.
7. N-Succinyl-LL-2,6-diaminoheptanedioate <=> LL-2,6-Diaminoheptanedioate. N-Succinyl-LL-2,6-diaminoheptanedioate + H2O <=> Succinate + LL-2,6-Diaminoheptanedioate (R02734, EC 3.5.1.18). Catalysed by succinyl-diaminopimelate desuccinylase: THEMA_05915.
8. LL-2,6-Diaminoheptanedioate <=> meso-2,6-Diaminoheptanedioate. Reaction R02735 (THEMA_06690), as in step 8 of module M00525.
9. meso-2,6-Diaminoheptanedioate <=> L-Lysine. Reaction R00451 (THEMA_06715), as in step 9 of module M00525.

[Riboflavin biosynthesis, plants and bacteria, GTP => riboflavin/FMN/FAD (module M00125, partly present)]
1. GTP <=> 2,5-Diamino-6-(5-phospho-D-ribosylamino)pyrimidin-4(3H)-one. GTP + 4 H2O <=> Formate + 2,5-Diamino-6-(5-phospho-D-ribosylamino)pyrimidin-4(3H)-one + 2 Orthophosphate (R00425, EC 3.5.4.25). Catalysed by 3,4-dihydroxy 2-butanone 4-phosphate synthase / GTP cyclohydrolase II: THEMA_05065.
2. 2,5-Diamino-6-(5-phospho-D-ribosylamino)pyrimidin-4(3H)-one <=> 5-Amino-6-(5'-phosphoribosylamino)uracil. 2,5-Diamino-6-(5-phospho-D-ribosylamino)pyrimidin-4(3H)-one + H2O <=> 5-Amino-6-(5'-phosphoribosylamino)uracil + Ammonia (R03459, EC 3.5.4.26). Catalysed by diaminohydroxyphosphoribosylaminopyrimidine deaminase / 5-amino-6-(5-phosphoribosylamino)uracil reductase: THEMA_05055.
3. 5-Amino-6-(5'-phosphoribosylamino)uracil <=> 5-Amino-6-(5'-phospho-D-ribitylamino)uracil. 5-Amino-6-(5'-phospho-D-ribitylamino)uracil + NADP+ <=> 5-Amino-6-(5'-phosphoribosylamino)uracil + NADPH + H+ (R03458, EC 1.1.1.193). Catalysed by diaminohydroxyphosphoribosylaminopyrimidine deaminase / 5-amino-6-(5-phosphoribosylamino)uracil reductase: THEMA_05055.
4. 5-Amino-6-(5'-phospho-D-ribitylamino)uracil <=> 5-Amino-6-(1-D-ribitylamino)uracil. Reaction R07280. No gene is listed for this step.
5. New starting compound: D-Ribulose 5-phosphate <=> L-3,4-Dihydroxybutan-2-one 4-phosphate. D-Ribulose 5-phosphate <=> L-3,4-Dihydroxybutan-2-one 4-phosphate + Formate (R07281, EC 4.1.99.12). Catalysed by 3,4-dihydroxy 2-butanone 4-phosphate synthase / GTP cyclohydrolase II: THEMA_05065.
6. 5-Amino-6-(1-D-ribitylamino)uracil + L-3,4-Dihydroxybutan-2-one 4-phosphate <=> 6,7-Dimethyl-8-(D-ribityl)lumazine. 5-Amino-6-(1-D-ribitylamino)uracil + L-3,4-Dihydroxybutan-2-one 4-phosphate <=> 6,7-Dimethyl-8-(D-ribityl)lumazine + 2 H2O + Orthophosphate (R04457, EC 2.5.1.78). Catalysed by 6,7-dimethyl-8-ribityllumazine synthase: ribH (THEMA_05070).
7. 6,7-Dimethyl-8-(D-ribityl)lumazine <=> Riboflavin. 2 6,7-Dimethyl-8-(D-ribityl)lumazine <=> Riboflavin + 5-Amino-6-(1-D-ribitylamino)uracil (R00066, EC 2.5.1.9). Catalysed by riboflavin synthase: THEMA_05060.
8. Riboflavin <=> FMN. ATP + Riboflavin <=> ADP + FMN (R00549, EC 2.7.1.26). Catalysed by riboflavin kinase / FMN adenylyltransferase: THEMA_00350.
9. FMN <=> FAD. ATP + FMN <=> Diphosphate + FAD (R00161, EC 2.7.7.2). Catalysed by riboflavin kinase / FMN adenylyltransferase: THEMA_00350.

[Methionine biosynthesis, aspartate => homoserine => methionine (module M00017, partly present)]
1. L-Aspartate <=> 4-Phospho-L-aspartate. Reaction R00480 (THEMA_06710, THEMA_01940), as in step 1 of module M00018.
2. 4-Phospho-L-aspartate <=> L-Aspartate 4-semialdehyde. Reaction R02291 (THEMA_06685), as in step 2 of module M00018.
3. L-Aspartate 4-semialdehyde <=> L-Homoserine. Reaction R01773 (THEMA_01940), as in step 3 of module M00018. Alternatively: Reaction R01775 (THEMA_01940), as in step 3 of module M00018.
4. L-Homoserine <=> O-Succinyl-L-homoserine. Succinyl-CoA + L-Homoserine <=> CoA + O-Succinyl-L-homoserine (R01777, EC 2.3.1.46). Catalysed by homoserine O-succinyltransferase/O-acetyltransferase: THEMA_00230.
5. O-Succinyl-L-homoserine <=> L-Cystathionine. Reaction R03260. No gene is listed for this step.
6. From the product of step 3: L-Homoserine <=> O-Phospho-L-homoserine. Reaction R01771 (THEMA_01950), as in step 4 of module M00018.
7. O-Phospho-L-homoserine <=> L-Cystathionine. Reaction R13363. No gene is listed for this step.
8. L-Cystathionine <=> L-Homocysteine. Reaction R01286. No gene is listed for this step.
9. L-Homocysteine <=> L-Methionine. 5-Methyltetrahydrofolate + L-Homocysteine <=> Tetrahydrofolate + L-Methionine (R00946, EC 2.1.1.13). Catalysed by 5-methyltetrahydrofolate--homocysteine methyltransferase: THEMA_03385. Alternatively: 5-Methyltetrahydropteroyltri-L-glutamate + L-Homocysteine <=> Tetrahydropteroyltri-L-glutamate + L-Methionine (R04405, EC 2.1.1.14). Catalysed by 5-methyltetrahydropteroyltriglutamate--homocysteine methyltransferase: THEMA_07905.

[C5 isoprenoid biosynthesis, non-mevalonate pathway (module M00096, partly present)]
1. D-Glyceraldehyde 3-phosphate + Pyruvate <=> 1-Deoxy-D-xylulose 5-phosphate. Pyruvate + D-Glyceraldehyde 3-phosphate <=> 1-Deoxy-D-xylulose 5-phosphate + CO2 (R05636, EC 2.2.1.7). Catalysed by 1-deoxy-D-xylulose-5-phosphate synthase: THEMA_05375.
2. 1-Deoxy-D-xylulose 5-phosphate <=> 2-C-Methyl-D-erythritol 4-phosphate. 2-C-Methyl-D-erythritol 4-phosphate + NADP+ <=> 1-Deoxy-D-xylulose 5-phosphate + NADPH + H+ (R05688, EC 1.1.1.267). Catalysed by 1-deoxy-D-xylulose-5-phosphate reductoisomerase: THEMA_00190.
3. 2-C-Methyl-D-erythritol 4-phosphate <=> 4-(Cytidine 5'-diphospho)-2-C-methyl-D-erythritol. 2-C-Methyl-D-erythritol 4-phosphate + CTP <=> 4-(Cytidine 5'-diphospho)-2-C-methyl-D-erythritol + Diphosphate (R05633, EC 2.7.7.60). Catalysed by 2-C-methyl-D-erythritol 4-phosphate cytidylyltransferase: THEMA_07350.
4. 4-(Cytidine 5'-diphospho)-2-C-methyl-D-erythritol <=> 2-Phospho-4-(cytidine 5'-diphospho)-2-C-methyl-D-erythritol. 4-(Cytidine 5'-diphospho)-2-C-methyl-D-erythritol + ATP <=> 2-Phospho-4-(cytidine 5'-diphospho)-2-C-methyl-D-erythritol + ADP (R05634, EC 2.7.1.148). Catalysed by 4-diphosphocytidyl-2-C-methyl-D-erythritol kinase: THEMA_07410.
5. 2-Phospho-4-(cytidine 5'-diphospho)-2-C-methyl-D-erythritol <=> 2-C-Methyl-D-erythritol 2,4-cyclodiphosphate. 2-Phospho-4-(cytidine 5'-diphospho)-2-C-methyl-D-erythritol <=> 2-C-Methyl-D-erythritol 2,4-cyclodiphosphate + CMP (R05637, EC 4.6.1.12). Catalysed by 2-C-methyl-D-erythritol 2,4-cyclodiphosphate synthase: THEMA_01430.
6. 2-C-Methyl-D-erythritol 2,4-cyclodiphosphate <=> 1-Hydroxy-2-methyl-2-butenyl 4-diphosphate. 2-C-Methyl-D-erythritol 2,4-cyclodiphosphate + 2 Reduced ferredoxin <=> 1-Hydroxy-2-methyl-2-butenyl 4-diphosphate + H2O + 2 Oxidized ferredoxin (R08689, EC 1.17.7.1). Catalysed by (E)-4-hydroxy-3-methylbut-2-enyl-diphosphate synthase: THEMA_00180. Alternatively: 1-Hydroxy-2-methyl-2-butenyl 4-diphosphate + H2O + Oxidized flavodoxin <=> 2-C-Methyl-D-erythritol 2,4-cyclodiphosphate + Reduced flavodoxin (R10859, EC 1.17.7.3). Catalysed by (E)-4-hydroxy-3-methylbut-2-enyl-diphosphate synthase: THEMA_00180.
7. 1-Hydroxy-2-methyl-2-butenyl 4-diphosphate <=> Isopentenyl diphosphate. 1-Hydroxy-2-methyl-2-butenyl 4-diphosphate + 2 Reduced ferredoxin + 2 H+ <=> Isopentenyl diphosphate + 2 Oxidized ferredoxin + H2O (R05884, EC 1.17.7.4). Catalysed by 4-hydroxy-3-methylbut-2-en-1-yl diphosphate reductase: THEMA_07095.
8. Isopentenyl diphosphate <=> Dimethylallyl diphosphate. Reaction R01123. No gene is listed for this step.

[Citrate cycle (TCA cycle, Krebs cycle) (module M00009, partly present)]
1. Acetyl-CoA + Oxaloacetate <=> Citrate. Citrate + CoA <=> Acetyl-CoA + H2O + Oxaloacetate (R00351, EC 2.3.3.1, 2.3.3.5). Catalysed by citrate synthase: THEMA_03275.
2. Citrate <=> Isocitrate. Reaction R01325 then R01900 or R01324. No gene is listed for this step.
3. Isocitrate <=> 2-Oxoglutarate. Isocitrate + NADP+ <=> Oxalosuccinate + NADPH + H+ (R01899, EC 1.1.1.42). Catalysed by isocitrate dehydrogenase: THEMA_08600. Then: Oxalosuccinate <=> 2-Oxoglutarate + CO2 (R00268, EC 1.1.1.42). Catalysed by isocitrate dehydrogenase: THEMA_08600. Alternatively: Isocitrate + NADP+ <=> 2-Oxoglutarate + CO2 + NADPH + H+ (R00267, EC 1.1.1.42). Catalysed by isocitrate dehydrogenase: THEMA_08600.
4. 2-Oxoglutarate + Enzyme N6-(lipoyl)lysine => [Dihydrolipoyllysine-residue succinyltransferase] S-succinyldihydrolipoyllysine. Reaction R00621 then R03316 or R01700. No gene is listed for this step.
5. [Dihydrolipoyllysine-residue succinyltransferase] S-succinyldihydrolipoyllysine => Succinyl-CoA + Enzyme N6-(dihydrolipoyl)lysine. Reaction R02570. No gene is listed for this step.
6. Enzyme N6-(dihydrolipoyl)lysine <=> Enzyme N6-(lipoyl)lysine. Reaction R07618 (THEMA_02815), as in step 4 of module M00307.
- Alternative to steps 4-5: 2-Oxoglutarate <=> Succinyl-CoA. 2 Reduced ferredoxin + Succinyl-CoA + CO2 + 2 H+ <=> 2 Oxidized ferredoxin + 2-Oxoglutarate + CoA (R01197, EC 1.2.7.11, 1.2.7.3). Catalysed by 2-oxoglutarate/2-oxoacid ferredoxin oxidoreductase subunit alpha: THEMA_00245, THEMA_05440, THEMA_08515; 2-oxoglutarate/2-oxoacid ferredoxin oxidoreductase subunit beta: THEMA_02700, THEMA_05435, THEMA_08510; 2-oxoglutarate ferredoxin oxidoreductase subunit delta: THEMA_00240, THEMA_05445; 2-oxoglutarate ferredoxin oxidoreductase subunit gamma: THEMA_02695, THEMA_05430.
7. Succinyl-CoA <=> Succinate. Reaction R00405 or R00432 or R00727 or R10343. No gene is listed for this step.
8. Succinate <=> Fumarate. Reaction R02164. No gene is listed for this step.
9. Fumarate <=> (S)-Malate. (S)-Malate <=> Fumarate + H2O (R01082, EC 4.2.1.2). Catalysed by fumarate hydratase subunit alpha: THEMA_01975; fumarate hydratase subunit beta: THEMA_01970.
10. (S)-Malate <=> Oxaloacetate. Reaction R00342 or R00361. No gene is listed for this step.

[Shikimate pathway, phosphoenolpyruvate + erythrose-4P => chorismate (module M00022, partly present)]
1. Phosphoenolpyruvate + D-Erythrose 4-phosphate <=> 2-Dehydro-3-deoxy-D-arabino-heptonate 7-phosphate. Phosphoenolpyruvate + D-Erythrose 4-phosphate + H2O <=> 2-Dehydro-3-deoxy-D-arabino-heptonate 7-phosphate + Orthophosphate (R01826, EC 2.5.1.54). Catalysed by 3-deoxy-7-phosphoheptulonate synthase: THEMA_03000.
2. 2-Dehydro-3-deoxy-D-arabino-heptonate 7-phosphate <=> 3-Dehydroquinate. 2-Dehydro-3-deoxy-D-arabino-heptonate 7-phosphate <=> 3-Dehydroquinate + Orthophosphate (R03083, EC 4.2.3.4). Catalysed by shikimate kinase / 3-dehydroquinate synthase: THEMA_02975.
3. 3-Dehydroquinate <=> 3-Dehydroshikimate. 3-Dehydroquinate <=> 3-Dehydroshikimate + H2O (R03084, EC 4.2.1.10). Catalysed by 3-dehydroquinate dehydratase II: THEMA_02970.
4. 3-Dehydroshikimate <=> Shikimate. Reaction R02413. No gene is listed for this step.
5. Shikimate <=> Shikimate 3-phosphate. ATP + Shikimate <=> ADP + Shikimate 3-phosphate (R02412, EC 2.7.1.71). Catalysed by shikimate kinase / 3-dehydroquinate synthase: THEMA_02975.
6. Shikimate 3-phosphate <=> 5-O-(1-Carboxyvinyl)-3-phosphoshikimate. Phosphoenolpyruvate + Shikimate 3-phosphate <=> Orthophosphate + 5-O-(1-Carboxyvinyl)-3-phosphoshikimate (R03460, EC 2.5.1.19). Catalysed by 3-phosphoshikimate 1-carboxyvinyltransferase: THEMA_02990.
7. 5-O-(1-Carboxyvinyl)-3-phosphoshikimate <=> Chorismate. 5-O-(1-Carboxyvinyl)-3-phosphoshikimate <=> Chorismate + Orthophosphate (R01714, EC 4.2.3.5). Catalysed by chorismate synthase: THEMA_02980.

[Pimeloyl-ACP biosynthesis, BioC-BioH pathway, malonyl-ACP => pimeloyl-ACP (module M00572, partly present)]
1. Malonyl-[acyl-carrier protein] <=> Malonyl-[acp] methyl ester. Reaction R09543. No gene is listed for this step.
